Biosynthesis of type II polyketide products in Paenibacillus mucilaginosus K02
Subsystem of Path2Models BMID000000142452, a genome-scale metabolic model of Paenibacillus mucilaginosus K02. It holds 1 reaction and 1 gene.
The model assigns no subsystems; reactions are grouped by the KEGG pathway of their KEGG reaction, so a group may be only a fragment of its pathway. Arrows are two-way because the pipeline did not curate directions.

reaction | equation | compartment | EC | gene rule | PMID
MNXR55427_i: FMNH2:NAD+ oxidoreductase | 2 H(+) + NADH(2-) + flavin mononucleotide ⇌ FMNH2 + NAD(+) | intracellular | 1.5.1.-, 1.5.1.29, 1.5.1.39, 1.5.1.41, 1.5.1.42 | B2K_17070 | -